One subsystem of AGORA2 Staphylococcus epidermidis RP62A, a genome-scale metabolic model of Staphylococcus epidermidis RP62A, version 2.01: 120 reactions and 13 genes.

reaction | equation | compartment | EC | gene rule | PMID
2-methylpropionyl-ACPmalonyl-[acyl-carrier-protein] C-acyltransferase (decarboxylating) | 2-methylpropionyl-ACP,isobutyryl-ACP + H+ + Malonyl-[acyl-carrier protein] => 4-methyl-3-oxo-pentanoyl-ACP + acyl carrier protein + CO2 | cytosol | 2.3.1.41 | SERP_RS02910 and SERP_RS02905 | -
4-methyl-3-oxo-pentanoyl-ACPNADP+ oxidoreductase | 4-methyl-3-oxo-pentanoyl-ACP + H+ + NADPH <=> 4-methyl-3-hydroxy-pentanoyl-ACP + NADP+ | cytosol | 1.1.1.100 | SERP_RS01200 or SERP_RS04025 | -
3-methylbutanoyl-ACPmalonyl-[acyl-carrier-protein] C-acyltransferase (decarboxylating) | 3-methylbutanoyl-ACP,isovaleryl-ACP + H+ + Malonyl-[acyl-carrier protein] => 5-methyl-3-oxo-hexanoyl-ACP + acyl carrier protein + CO2 | cytosol | 2.3.1.41 | SERP_RS02910 and SERP_RS02905 | -
5-methyl-3-oxo-hexanoyl-ACPNADP+ oxidoreductase | 5-methyl-3-oxo-hexanoyl-ACP + H+ + NADPH <=> 5-methyl-3-hydroxy-hexanoyl-ACP + NADP+ | cytosol | 1.1.1.100 | SERP_RS04025 or SERP_RS01200 | -
5-methyl-3-hydroxy-hexanoyl-ACP hydro-lyase | 5-methyl-3-hydroxy-hexanoyl-ACP => 5-methyl-trans-hex-2-enoyl-ACP + H2O | cytosol | 4.2.1.59 | - | -
5-methyl-trans-hex-2-enoyl-ACPNAD+ oxidoreductase (A-specific) | 5-methyl-trans-hex-2-enoyl-ACP + H+ + NADH => 5-methyl-hexanoyl-ACP + NAD+ | cytosol | 1.3.1.9 | SERP_RS03070 | -
5-methyl-hexanoyl-ACPmalonyl-[acyl-carrier-protein] C-acyltransferase (decarboxylating) | 5-methyl-hexanoyl-ACP + H+ + Malonyl-[acyl-carrier protein] => 7-methyl-3-oxo-octanoyl-ACP + acyl carrier protein + CO2 | cytosol | 2.3.1.41 | SERP_RS02910 and SERP_RS02905 | -
7-methyl-3-oxo-octanoyl-ACPNADP+ oxidoreductase | 7-methyl-3-oxo-octanoyl-ACP + H+ + NADPH <=> 7-methyl-3-hydroxy-octanoyl-ACP + NADP+ | cytosol | 1.1.1.100 | SERP_RS01200 or SERP_RS04025 | -
7-methyl-3-hydroxy-octanoyl-ACP hydro-lyase | 7-methyl-3-hydroxy-octanoyl-ACP => 7-methyl-trans-oct-2-enoyl-ACP + H2O | cytosol | 4.2.1.59 | - | -
7-methyl-trans-oct-2-enoyl-ACPNAD+ oxidoreductase (A-specific) | 7-methyl-trans-oct-2-enoyl-ACP + H+ + NADH => 7-methyl-octanoyl-ACP + NAD+ | cytosol | 1.3.1.9 | SERP_RS03070 | -
7-methyl-octanoyl-ACPmalonyl-[acyl-carrier-protein] C-acyltransferase (decarboxylating) | 7-methyl-octanoyl-ACP + H+ + Malonyl-[acyl-carrier protein] => 9-methyl-3-oxo-decanoyl-ACP + acyl carrier protein + CO2 | cytosol | 2.3.1.41 | SERP_RS02910 and SERP_RS02905 | -
9-methyl-3-oxo-decanoyl-ACPNADP+ oxidoreductase | 9-methyl-3-oxo-decanoyl-ACP + H+ + NADPH <=> 9-methyl-3-hydroxy-decanoyl-ACP + NADP+ | cytosol | 1.1.1.100 | SERP_RS01200 or SERP_RS04025 | -
9-methyl-3-hydroxy-decanoyl-ACP hydro-lyase | 9-methyl-3-hydroxy-decanoyl-ACP => 9-methyl-trans-dec-2-enoyl-ACP + H2O | cytosol | 4.2.1.59 | - | -
9-methyl-trans-dec-2-enoyl-ACPNAD+ oxidoreductase (A-specific) | 9-methyl-trans-dec-2-enoyl-ACP + H+ + NADH => 9-methyl-decanoyl-ACP + NAD+ | cytosol | 1.3.1.9 | SERP_RS03070 | -
9-methyl-decanoyl-ACPmalonyl-[acyl-carrier-protein] C-acyltransferase (decarboxylating) | 9-methyl-decanoyl-ACP + H+ + Malonyl-[acyl-carrier protein] => 11-methyl-3-oxo-dodecanoyl-ACP + acyl carrier protein + CO2 | cytosol | 2.3.1.41 | SERP_RS02905 and SERP_RS02910 | -
11-methyl-3-oxo-dodecanoyl-ACPNADP+ oxidoreductase | 11-methyl-3-oxo-dodecanoyl-ACP + H+ + NADPH <=> 11-methyl-3-hydroxy-dodecanoyl-ACP + NADP+ | cytosol | 1.1.1.100 | SERP_RS01200 or SERP_RS04025 | -
11-methyl-3-hydroxy-dodecanoyl-ACP hydro-lyase | 11-methyl-3-hydroxy-dodecanoyl-ACP => 11-methyl-trans-dodec-2-enoyl-ACP + H2O | cytosol | 4.2.1.59 | - | -
11-methyl-trans-dodec-2-enoyl-ACPNAD+ oxidoreductase (A-specific) | 11-methyl-trans-dodec-2-enoyl-ACP + H+ + NADH => 11-methyl-dodecanoyl-ACP + NAD+ | cytosol | 1.3.1.9 | SERP_RS03070 | -
11-methyl-dodecanoyl-ACPmalonyl-[acyl-carrier-protein] C-acyltransferase (decarboxylating) | 11-methyl-dodecanoyl-ACP + H+ + Malonyl-[acyl-carrier protein] => 13-methyl-3-oxo-tetra-decanoyl-ACP + acyl carrier protein + CO2 | cytosol | 2.3.1.41 | SERP_RS02905 and SERP_RS02910 | -
13-methyl-3-oxo-tetra-decanoyl-ACPNADP+ oxidoreductase | 13-methyl-3-oxo-tetra-decanoyl-ACP + H+ + NADPH <=> 13-methyl-3-hydroxy-tetra-decanoyl-ACP + NADP+ | cytosol | 1.1.1.100 | SERP_RS04025 or SERP_RS01200 | -
13-methyl-3-hydroxy-tetra-decanoyl-ACP hydro-lyase | 13-methyl-3-hydroxy-tetra-decanoyl-ACP => 13-methyl-trans-tetra-dec-2-enoyl-ACP + H2O | cytosol | 4.2.1.59 | - | -
13-methyl-trans-tetra-dec-2-enoyl-ACPNAD+ oxidoreductase (A-specific) | 13-methyl-trans-tetra-dec-2-enoyl-ACP + H+ + NADH => 13-methyl-tetra-decanoyl-ACP + NAD+ | cytosol | 1.3.1.9 | SERP_RS03070 | -
13-methyl-tetra-decanoyl-ACPmalonyl-[acyl-carrier-protein] C-acyltransferase (decarboxylating) | 13-methyl-tetra-decanoyl-ACP + H+ + Malonyl-[acyl-carrier protein] => 15-methyl-3-oxo-hexa-decanoyl-ACP + acyl carrier protein + CO2 | cytosol | 2.3.1.41 | SERP_RS02905 and SERP_RS02910 | -
15-methyl-3-oxo-hexa-decanoyl-ACPNADP+ oxidoreductase | 15-methyl-3-oxo-hexa-decanoyl-ACP + H+ + NADPH <=> 15-methyl-3-hydroxy-hexa-decanoyl-ACP + NADP+ | cytosol | 1.1.1.100 | SERP_RS04025 or SERP_RS01200 | -
15-methyl-3-hydroxy-hexa-decanoyl-ACP hydro-lyase | 15-methyl-3-hydroxy-hexa-decanoyl-ACP => 15-methyl-trans-hexa-dec-2-enoyl-ACP + H2O | cytosol | 4.2.1.59 | - | -
15-methyl-trans-hexa-dec-2-enoyl-ACPNAD+ oxidoreductase (A-specific) | 15-methyl-trans-hexa-dec-2-enoyl-ACP + H+ + NADH => 15-methyl-hexa-decanoyl-ACP + NAD+ | cytosol | 1.3.1.9 | SERP_RS03070 | -
4-methyl-3-oxo-hexanoyl-ACPmalonyl-[acyl-carrier-protein] C-acyltransferase (decarboxylating) | 2-methylbutanoyl-ACP,2-methylbutyryl-ACP + H+ + Malonyl-[acyl-carrier protein] => 4-methyl-3-oxo-hexanoyl-ACP + acyl carrier protein + CO2 | cytosol | 2.3.1.41 | SERP_RS02905 and SERP_RS02910 | -
4-methyl-3-oxo-hexanoyl-ACPNADP+ oxidoreductase | 4-methyl-3-oxo-hexanoyl-ACP + H+ + NADPH <=> 4-methyl-3-hydroxy-hexanoyl-ACP + NADP+ | cytosol | 1.1.1.100 | SERP_RS04025 or SERP_RS01200 | -
4-methyl-3-hydroxy-hexanoyl-ACP hydro-lyase | 4-methyl-3-hydroxy-hexanoyl-ACP => 4-methyl-trans-hex-2-enoyl-ACP + H2O | cytosol | 4.2.1.59 | - | -
4-methyl-trans-hex-2-enoyl-ACPNAD+ oxidoreductase (A-specific) | 4-methyl-trans-hex-2-enoyl-ACP + H+ + NADH => 4-methyl-hexanoyl-ACP + NAD+ | cytosol | 1.3.1.9 | SERP_RS03070 | -
4-methyl-hexanoyl-ACPmalonyl-[acyl-carrier-protein] C-acyltransferase (decarboxylating) | 4-methyl-hexanoyl-ACP + H+ + Malonyl-[acyl-carrier protein] => 6-methyl-3-oxo-octanoyl-ACP + acyl carrier protein + CO2 | cytosol | 2.3.1.41 | SERP_RS02905 and SERP_RS02910 | -
6-methyl-3-oxo-octanoyl-ACPNADP+ oxidoreductase | 6-methyl-3-oxo-octanoyl-ACP + H+ + NADPH <=> 6-methyl-3-hydroxy-octanoyl-ACP + NADP+ | cytosol | 1.1.1.100 | SERP_RS04025 or SERP_RS01200 | -
6-methyl-3-hydroxy-octanoyl-ACP hydro-lyase | 6-methyl-3-hydroxy-octanoyl-ACP => 6-methyl-trans-oct-2-enoyl-ACP + H2O | cytosol | 4.2.1.59 | - | -
6-methyl-trans-oct-2-enoyl-ACPNAD+ oxidoreductase (A-specific) | 6-methyl-trans-oct-2-enoyl-ACP + H+ + NADH => 6-methyl-octanoyl-ACP + NAD+ | cytosol | 1.3.1.9 | SERP_RS03070 | -
6-methyl-octanoyl-ACPmalonyl-[acyl-carrier-protein] C-acyltransferase (decarboxylating) | 6-methyl-octanoyl-ACP + H+ + Malonyl-[acyl-carrier protein] => 8-methyl-3-oxo-decanoyl-ACP + acyl carrier protein + CO2 | cytosol | 2.3.1.41 | SERP_RS02905 and SERP_RS02910 | -
8-methyl-3-oxo-decanoyl-ACPNADP+ oxidoreductase | 8-methyl-3-oxo-decanoyl-ACP + H+ + NADPH <=> 8-methyl-3-hydroxy-decanoyl-ACP + NADP+ | cytosol | 1.1.1.100 | SERP_RS01200 or SERP_RS04025 | -
8-methyl-3-hydroxy-decanoyl-ACP hydro-lyase | 8-methyl-3-hydroxy-decanoyl-ACP => 8-methyl-trans-dec-2-enoyl-ACP + H2O | cytosol | 4.2.1.59 | - | -
8-methyl-trans-dec-2-enoyl-ACPNAD+ oxidoreductase (A-specific) | 8-methyl-trans-dec-2-enoyl-ACP + H+ + NADH => 8-methyl-decanoyl-ACP + NAD+ | cytosol | 1.3.1.9 | SERP_RS03070 | -
8-methyl-decanoyl-ACPmalonyl-[acyl-carrier-protein] C-acyltransferase (decarboxylating) | 8-methyl-decanoyl-ACP + H+ + Malonyl-[acyl-carrier protein] => 10-methyl-3-oxo-dodecanoyl-ACP + acyl carrier protein + CO2 | cytosol | 2.3.1.41 | SERP_RS02910 and SERP_RS02905 | -
10-methyl-3-oxo-dodecanoyl-ACPNADP+ oxidoreductase | 10-methyl-3-oxo-dodecanoyl-ACP + H+ + NADPH <=> 10-methyl-3-hydroxy-dodecanoyl-ACP + NADP+ | cytosol | 1.1.1.100 | SERP_RS04025 or SERP_RS01200 | -
10-methyl-3-hydroxy-dodecanoyl-ACP hydro-lyase | 10-methyl-3-hydroxy-dodecanoyl-ACP => 10-methyl-trans-dodec-2-enoyl-ACP + H2O | cytosol | 4.2.1.59 | - | -
10-methyl-trans-dodec-2-enoyl-ACPNAD+ oxidoreductase (A-specific) | 10-methyl-trans-dodec-2-enoyl-ACP + H+ + NADH => 10-methyl-dodecanoyl-ACP + NAD+ | cytosol | 1.3.1.9 | SERP_RS03070 | -
10-methyl-dodecanoyl-ACPmalonyl-[acyl-carrier-protein] C-acyltransferase (decarboxylating) | 10-methyl-dodecanoyl-ACP + H+ + Malonyl-[acyl-carrier protein] => 12-methyl-3-oxo-tetra-decanoyl-ACP + acyl carrier protein + CO2 | cytosol | 2.3.1.41 | SERP_RS02910 and SERP_RS02905 | -
12-methyl-3-oxo-tetra-decanoyl-ACPNADP+ oxidoreductase | 12-methyl-3-oxo-tetra-decanoyl-ACP + H+ + NADPH <=> 12-methyl-3-hydroxy-tetra-decanoyl-ACP + NADP+ | cytosol | 1.1.1.100 | SERP_RS01200 or SERP_RS04025 | -
12-methyl-3-hydroxy-tetra-decanoyl-ACP hydro-lyase | 12-methyl-3-hydroxy-tetra-decanoyl-ACP => 12-methyl-trans-tetra-dec-2-enoyl-ACP + H2O | cytosol | 4.2.1.59 | - | -
12-methyl-trans-tetra-dec-2-enoyl-ACPNAD+ oxidoreductase (A-specific) | 12-methyl-trans-tetra-dec-2-enoyl-ACP + H+ + NADH => 12-methyl-tetra-decanoyl-ACP + NAD+ | cytosol | 1.3.1.9 | SERP_RS03070 | -
12-methyl-tetra-decanoyl-ACPmalonyl-[acyl-carrier-protein] C-acyltransferase (decarboxylating) | 12-methyl-tetra-decanoyl-ACP + H+ + Malonyl-[acyl-carrier protein] => 14-methyl-3-oxo-hexa-decanoyl-ACP + acyl carrier protein + CO2 | cytosol | 2.3.1.41 | SERP_RS02910 and SERP_RS02905 | -
14-methyl-3-oxo-hexa-decanoyl-ACPNADP+ oxidoreductase | 14-methyl-3-oxo-hexa-decanoyl-ACP + H+ + NADPH <=> 14-methyl-3-hydroxy-hexa-decanoyl-ACP + NADP+ | cytosol | 1.1.1.100 | SERP_RS01200 or SERP_RS04025 | -
14-methyl-3-hydroxy-hexa-decanoyl-ACP hydro-lyase | 14-methyl-3-hydroxy-hexa-decanoyl-ACP => 14-methyl-trans-hexa-dec-2-enoyl-ACP + H2O | cytosol | 4.2.1.59 | - | -
14-methyl-trans-hexa-dec-2-enoyl-ACPNAD+ oxidoreductase (A-specific) | 14-methyl-trans-hexa-dec-2-enoyl-ACP + H+ + NADH => 14-methyl-hexa-decanoyl-ACP + NAD+ | cytosol | 1.3.1.9 | SERP_RS03070 | -
10-methyl-trans-undec-2-enoyl-ACPNAD+ oxidoreductase (A-specific) | 10-methyl-trans-undec-2-enoyl-ACP + H+ + NADH => 10-methyl-undecanoyl-ACP + NAD+ | cytosol | 1.3.1.9 | SERP_RS03070 | -
10-methyl-undecanoyl-ACPmalonyl-[acyl-carrier-protein] C-acyltransferase (decarboxylating) | 10-methyl-undecanoyl-ACP + H+ + Malonyl-[acyl-carrier protein] => 12-methyl-3-oxo-tridecanoyl-ACP + acyl carrier protein + CO2 | cytosol | 2.3.1.41 | SERP_RS02910 and SERP_RS02905 | -
12-methyl-3-oxo-tridecanoyl-ACPNADP+ oxidoreductase | 12-methyl-3-oxo-tridecanoyl-ACP + H+ + NADPH <=> 12-methyl-3-hydroxy-tridecanoyl-ACP + NADP+ | cytosol | 1.1.1.100 | SERP_RS01200 or SERP_RS04025 | -
12-methyl-trans-tridec-2-enoyl-ACPNAD+ oxidoreductase (A-specific) | 12-methyl-trans-tridec-2-enoyl-ACP + H+ + NADH => 12-methyl-tridecanoyl-ACP + NAD+ | cytosol | 1.3.1.9 | SERP_RS03070 | -
12-methyl-tridecanoyl-ACPmalonyl-[acyl-carrier-protein] C-acyltransferase (decarboxylating) | 12-methyl-tridecanoyl-ACP + H+ + Malonyl-[acyl-carrier protein] => 14-methyl-3-oxo-pentadecanoyl-ACP + acyl carrier protein + CO2 | cytosol | 2.3.1.41 | SERP_RS02905 and SERP_RS02910 | -
14-methyl-3-oxo-pentadecanoyl-ACPNADP+ oxidoreductase | 14-methyl-3-oxo-pentadecanoyl-ACP + H+ + NADPH <=> 14-methyl-3-hydroxy-pentadecanoyl-ACP + NADP+ | cytosol | 1.1.1.100 | SERP_RS04025 or SERP_RS01200 | -
14-methyl-trans-pentadec-2-enoyl-ACPNAD+ oxidoreductase (A-specific) | 14-methyl-trans-pentadec-2-enoyl-ACP + H+ + NADH => 14-methyl-pentadecanoyl-ACP + NAD+ | cytosol | 1.3.1.9 | SERP_RS03070 | -
4-methyl-trans-pent-2-enoyl-ACPNAD+ oxidoreductase (A-specific) | 4-methyl-trans-pent-2-enoyl-ACP + H+ + NADH => 4-methyl-pentanoyl-ACP + NAD+ | cytosol | 1.3.1.9 | SERP_RS03070 | -
4-methyl-pentanoyl-ACPmalonyl-[acyl-carrier-protein] C-acyltransferase (decarboxylating) | 4-methyl-pentanoyl-ACP + H+ + Malonyl-[acyl-carrier protein] => 6-methyl-3-oxo-heptanoyl-ACP + acyl carrier protein + CO2 | cytosol | 2.3.1.41 | SERP_RS02910 and SERP_RS02905 | -
6-methyl-3-oxo-heptanoyl-ACPNADP+ oxidoreductase | 6-methyl-3-oxo-heptanoyl-ACP + H+ + NADPH <=> 6-methyl-3-hydroxy-heptanoyl-ACP + NADP+ | cytosol | 1.1.1.100 | SERP_RS04025 or SERP_RS01200 | -
6-methyl-trans-hept-2-enoyl-ACPNAD+ oxidoreductase (A-specific) | 6-methyl-trans-hept-2-enoyl-ACP + H+ + NADH => 6-methyl-heptanoyl-ACP + NAD+ | cytosol | 1.3.1.9 | SERP_RS03070 | -
6-methyl-heptanoyl-ACPmalonyl-[acyl-carrier-protein] C-acyltransferase (decarboxylating) | 6-methyl-heptanoyl-ACP + H+ + Malonyl-[acyl-carrier protein] => 8-methyl-3-oxo-nonanoyl-ACP + acyl carrier protein + CO2 | cytosol | 2.3.1.41 | SERP_RS02910 and SERP_RS02905 | -
8-methyl-3-oxo-nonanoyl-ACPNADP+ oxidoreductase | 8-methyl-3-oxo-nonanoyl-ACP + H+ + NADPH <=> 8-methyl-3-hydroxy-nonanoyl-ACP + NADP+ | cytosol | 1.1.1.100 | SERP_RS04025 or SERP_RS01200 | -
8-methyl-trans-non-2-enoyl-ACPNAD+ oxidoreductase (A-specific) | 8-methyl-trans-non-2-enoyl-ACP + H+ + NADH => 8-methyl-nonanoyl-ACP + NAD+ | cytosol | 1.3.1.9 | SERP_RS03070 | -
8-methyl-nonanoyl-ACPmalonyl-[acyl-carrier-protein] C-acyltransferase (decarboxylating) | 8-methyl-nonanoyl-ACP + H+ + Malonyl-[acyl-carrier protein] => 10-methyl-3-oxo-undecanoyl-ACP + acyl carrier protein + CO2 | cytosol | 2.3.1.41 | SERP_RS02905 and SERP_RS02910 | -
10-methyl-3-oxo-undecanoyl-ACPNADP+ oxidoreductase | 10-methyl-3-oxo-undecanoyl-ACP + H+ + NADPH <=> 10-methyl-3-hydroxy-undecanoyl-ACP + NADP+ | cytosol | 1.1.1.100 | SERP_RS01200 or SERP_RS04025 | -
3-hydroxyacyl-CoA ((R)-3-hydroxybutanoyl-CoA) | (R)-3-hydroxybutanoyl-CoA(4-) <=> crotonoyl-CoA(4-) + H2O | cytosol | 4.2.1.55 | SERP_RS11590 | -
Fatty-Acid- Coenzyme A Ligase (Tetradecanoate) | ATP + CoA + tetradecanoate (n-C14:0) => AMP + Diphosphate + Tetradecanoyl-CoA (n-C14:0CoA) | cytosol | 6.2.1.3 | SERP_RS01290 or SERP_RS11480 or WP_002475604.1 | -
C160 Fatty Acid Activation | ATP + CoA + Hexadecanoate (n-C16:0) => AMP + Palmitoyl-CoA (n-C16:0CoA) + Diphosphate | cytosol | 6.2.1.3 | SERP_RS01290 or SERP_RS11480 or WP_002475604.1 | -
Fatty-Acid- Coenzyme A Ligase (Hexadecenoate) | ATP + CoA + Hexadecenoate (n-C16:1) <=> AMP + Hexadecenoyl-CoA (n-C16:1CoA) + Diphosphate | cytosol | - | SERP_RS01290 or SERP_RS11480 or WP_002475604.1 | -
C180 Fatty Acid Activation | ATP + CoA + octadecanoate (n-C18:0) => AMP + Diphosphate + Stearoyl-CoA (n-C18:0CoA) | cytosol | 6.2.1.3 | SERP_RS01290 or SERP_RS11480 or WP_002475604.1 | -
C181 Fatty Acid Activation | ATP + CoA + octadecenoate (n-C18:1) => AMP + Octadecenoyl-CoA (n-C18:1CoA) + Diphosphate | cytosol | 6.2.1.3 | WP_002475604.1 or SERP_RS11480 or SERP_RS01290 | -
fatty-acid--CoA ligase (ANTEISO15) | ATP + CoA + Fatty acid (Anteiso-C15:0) <=> fa4coa,Anteiso-C15:0 CoA Anteisopentadecanoyl-CoA + AMP + Diphosphate | cytosol | 6.2.1.3 | SERP_RS01290 or SERP_RS11480 or WP_002475604.1 | -
fatty-acid--CoA ligase (ANTEISO17) | ATP + CoA + Fatty acid (Anteiso-C17:0) <=> fa12coa,Anteiso-C17:0 CoA Anteisoheptadecanoyl-CoA + AMP + Diphosphate | cytosol | 6.2.1.3 | WP_002475604.1 or SERP_RS11480 or SERP_RS01290 | -
fatty-acid--CoA ligase (ISO14) | ATP + CoA + Fatty acid (Iso-C14:0) <=> AMP + fa1coa,Iso-C14:0 CoA Isotetradecanoyl-CoA + Diphosphate | cytosol | 6.2.1.3 | WP_002475604.1 or SERP_RS11480 or SERP_RS01290 | -
fatty-acid--CoA ligase (ISO15) | ATP + CoA + Fatty acid (Iso-C15:0) <=> AMP + fa3coa,Iso-C15:0 CoA Isopentadecanoyl-CoA + Diphosphate | cytosol | 6.2.1.3 | SERP_RS11480 or WP_002475604.1 or SERP_RS01290 | -
fatty-acid--CoA ligase (ISO16) | ATP + CoA + Fatty acid (iso-C16:0) <=> AMP + fa6coa,Iso-C16:0 CoA Isohexadecanoyl-CoA + Diphosphate | cytosol | 6.2.1.3 | SERP_RS01290 or WP_002475604.1 or SERP_RS11480 | -
fatty-acid--CoA ligase (ISO17) | ATP + CoA + Fatty acid (Iso-C17:0) <=> AMP + fa11coa, Iso-C17:0 CoA Isoheptadecanoyl-CoA + Diphosphate | cytosol | 6.2.1.3 | WP_002475604.1 or SERP_RS11480 or SERP_RS01290 | -
3-hydroxyacyl-CoA dehydrogenase (acetoacetyl-CoA) | Acetoacetyl-CoA + H+ + NADH <=> (S)-3-hydroxybutanoyl-CoA(4-) + NAD+ | cytosol | 1.1.1.35 | ((SERP_RS11595 or SERP_RS09680 or EQW00_RS03020 [WP_002438397.1]) and unknown gene) or (SERP_RS11595 or EQW00_RS03020 [WP_002438397.1] or SERP_RS09680) | -
3-hydroxyacyl-CoA dehydrogenase (3-oxohexanoyl-CoA) | 3-Oxohexanoyl-CoA + H+ + NADH <=> (S)-3-Hydroxyhexanoyl-CoA + NAD+ | cytosol | 1.1.1.35 | ((EQW00_RS03020 [WP_002438397.1] or SERP_RS09680 or SERP_RS11595) and unknown gene) or (SERP_RS11595 or SERP_RS09680 or EQW00_RS03020 [WP_002438397.1]) | -
3-hydroxyacyl-CoA dehydrogenase (3-oxooctanoyl-CoA) | 3-Oxooctanoyl-CoA + H+ + NADH <=> (S)-3-Hydroxyoctanoyl-CoA + NAD+ | cytosol | 1.1.1.35 | (unknown gene and (SERP_RS11595 or EQW00_RS03020 [WP_002438397.1] or SERP_RS09680)) or (EQW00_RS03020 [WP_002438397.1] or SERP_RS09680 or SERP_RS11595) | -
3-hydroxyacyl-CoA dehydrogenase (3-oxodecanoyl-CoA) | 3-Oxodecanoyl-CoA + H+ + NADH <=> (S)-3-Hydroxydecanoyl-CoA + NAD+ | cytosol | 1.1.1.35 | (unknown gene and (SERP_RS11595 or EQW00_RS03020 [WP_002438397.1] or SERP_RS09680)) or (SERP_RS09680 or EQW00_RS03020 [WP_002438397.1] or SERP_RS11595) | -
3-hydroxyacyl-CoA dehydrogenase (3-oxododecanoyl-CoA) | 3-Oxododecanoyl-CoA + H+ + NADH <=> (S)-3-Hydroxydodecanoyl-CoA + NAD+ | cytosol | 1.1.1.35 | (unknown gene and (SERP_RS11595 or EQW00_RS03020 [WP_002438397.1] or SERP_RS09680)) or (SERP_RS09680 or EQW00_RS03020 [WP_002438397.1] or SERP_RS11595) | -
3-hydroxyacyl-CoA dehydrogenase (3-oxotetradecanoyl-CoA) | 3-Oxotetradecanoyl-CoA + H+ + NADH <=> (S)-3-Hydroxytetradecanoyl-CoA + NAD+ | cytosol | 1.1.1.35 | ((SERP_RS11595 or SERP_RS09680 or EQW00_RS03020 [WP_002438397.1]) and unknown gene) or (SERP_RS11595 or EQW00_RS03020 [WP_002438397.1] or SERP_RS09680) | -
3-hydroxyacyl-CoA dehydrogenase (3-oxohexadecanoyl-CoA) | 3-oxopalmitoyl-CoA(4-) + H+ + NADH <=> (S)-3-Hydroxyhexadecanoyl-CoA + NAD+ | cytosol | 1.1.1.35 | (unknown gene and (EQW00_RS03020 [WP_002438397.1] or SERP_RS09680 or SERP_RS11595)) or (SERP_RS11595 or SERP_RS09680 or EQW00_RS03020 [WP_002438397.1]) | -
3-hydroxyacyl-CoA dehydrogenase (2-Methylacetoacetyl-CoA) | (2S,3S)-3-hydroxy-2-methylbutanoyl-CoA(4-) + NAD+ <=> 2-methylacetoacetyl-CoA(4-) + H+ + NADH | cytosol | 1.1.1.35 | ((SERP_RS11595 or SERP_RS09680 or EQW00_RS03020 [WP_002438397.1]) and unknown gene) or (SERP_RS11595 or EQW00_RS03020 [WP_002438397.1] or SERP_RS09680) | -
3-hydroxyadipyl-CoA dehydrogenase (NADH) | (3S)-3-Hydroxyadipyl-CoA + NAD+ => H+ + NADH + 3-Oxoadipyl-CoA | cytosol | 1.1.1.35 | (unknown gene and (SERP_RS09680 or EQW00_RS03020 [WP_002438397.1] or SERP_RS11595)) or (EQW00_RS03020 [WP_002438397.1] or SERP_RS09680 or SERP_RS11595) | -
beta-ketoacyl-ACP synthase | Acetyl-ACP + H+ + Malonyl-[acyl-carrier protein] => acyl carrier protein + Acetoacetyl-ACP + CO2 | cytosol | 2.3.1.41 | SERP_RS02910 and SERP_RS02905 | -
3-oxoacyl-[acyl-carrier-protein] reductase (n-C4:0) | Acetoacetyl-ACP + H+ + NADPH <=> (3R)-3-Hydroxyacyl-[acyl-carrier protein] + NADP+ | cytosol | 1.1.1.100 | SERP_RS04025 or SERP_RS01200 | -
3-hydroxyacyl-[acyl-carrier-protein] dehydratase (n-C4:0) | (3R)-3-Hydroxyacyl-[acyl-carrier protein] => But-2-enoyl-[acyl-carrier protein] + H2O | cytosol | 4.2.1.59 | - | -
enoyl-[acyl-carrier-protein] reductase (NADH) (n-C4:0) | But-2-enoyl-[acyl-carrier protein] + H+ + NADH => Butyryl-ACP (n-C4:0ACP) + NAD+ | cytosol | 1.3.1.9 | SERP_RS03070 | -
3-oxoacyl-[acyl-carrier-protein] synthase (n-C6:0) | Butyryl-ACP (n-C4:0ACP) + H+ + Malonyl-[acyl-carrier protein] => 3-Oxohexanoyl-[acyl-carrier protein] + acyl carrier protein + CO2 | cytosol | 2.3.1.41 | SERP_RS02910 and SERP_RS02905 | -
3-oxoacyl-[acyl-carrier-protein] reductase (n-C6:0) | 3-Oxohexanoyl-[acyl-carrier protein] + H+ + NADPH <=> (R)-3-Hydroxyhexanoyl-[acyl-carrier protein] + NADP+ | cytosol | 1.1.1.100 | SERP_RS01200 or SERP_RS04025 | -
3-hydroxyacyl-[acyl-carrier-protein] dehydratase (n-C6:0) | (R)-3-Hydroxyhexanoyl-[acyl-carrier protein] => H2O + trans-Hex-2-enoyl-[acyl-carrier protein] | cytosol | 4.2.1.59 | - | -
enoyl-[acyl-carrier-protein] reductase (NADH) (n-C6:0) | H+ + NADH + trans-Hex-2-enoyl-[acyl-carrier protein] => Hexanoyl-ACP (n-C6:0ACP) + NAD+ | cytosol | 1.3.1.9 | SERP_RS03070 | -
3-oxoacyl-[acyl-carrier-protein] synthase (n-C8:0) | H+ + Hexanoyl-ACP (n-C6:0ACP) + Malonyl-[acyl-carrier protein] => 3-Oxooctanoyl-[acyl-carrier protein] + acyl carrier protein + CO2 | cytosol | 2.3.1.41 | SERP_RS02905 and SERP_RS02910 | -
3-oxoacyl-[acyl-carrier-protein] reductase (n-C8:0) | 3-Oxooctanoyl-[acyl-carrier protein] + H+ + NADPH <=> (R)-3-Hydroxyoctanoyl-[acyl-carrier protein] + NADP+ | cytosol | 1.1.1.100 | SERP_RS01200 or SERP_RS04025 | -
3-hydroxyacyl-[acyl-carrier-protein] dehydratase (n-C8:0) | (R)-3-Hydroxyoctanoyl-[acyl-carrier protein] => H2O + trans-Oct-2-enoyl-[acyl-carrier protein] | cytosol | 4.2.1.59 | - | -
enoyl-[acyl-carrier-protein] reductase (NADH) (n-C8:0) | H+ + NADH + trans-Oct-2-enoyl-[acyl-carrier protein] => NAD+ + Octanoyl-ACP (n-C8:0ACP) | cytosol | 1.3.1.9 | SERP_RS03070 | -
3-oxoacyl-[acyl-carrier-protein] synthase (n-C10:0) | H+ + Malonyl-[acyl-carrier protein] + Octanoyl-ACP (n-C8:0ACP) => 3-Oxodecanoyl-[acyl-carrier protein] + acyl carrier protein + CO2 | cytosol | 2.3.1.41 | SERP_RS02905 and SERP_RS02910 | -
3-oxoacyl-[acyl-carrier-protein] reductase (n-C10:0) | 3-Oxodecanoyl-[acyl-carrier protein] + H+ + NADPH <=> (R)-3-Hydroxydecanoyl-[acyl-carrier protein] + NADP+ | cytosol | 1.1.1.100 | SERP_RS04025 or SERP_RS01200 | -
3-hydroxyacyl-[acyl-carrier-protein] dehydratase (n-C10:0) | (R)-3-Hydroxydecanoyl-[acyl-carrier protein] => H2O + trans-Dec-2-enoyl-[acyl-carrier protein] | cytosol | 4.2.1.59 | - | -
enoyl-[acyl-carrier-protein] reductase (NADH) (n-C10:0) | H+ + NADH + trans-Dec-2-enoyl-[acyl-carrier protein] => Decanoyl-ACP (n-C10:0ACP) + NAD+ | cytosol | 1.3.1.9 | SERP_RS03070 | -
3-oxoacyl-[acyl-carrier-protein] synthase (n-C12:0) | Decanoyl-ACP (n-C10:0ACP) + H+ + Malonyl-[acyl-carrier protein] => 3-Oxododecanoyl-[acyl-carrier protein] + acyl carrier protein + CO2 | cytosol | 2.3.1.41 | SERP_RS02910 and SERP_RS02905 | -
3-oxoacyl-[acyl-carrier-protein] reductase (n-C12:0) | 3-Oxododecanoyl-[acyl-carrier protein] + H+ + NADPH <=> (R)-3-Hydroxydodecanoyl-[acyl-carrier protein] + NADP+ | cytosol | 1.1.1.100 | SERP_RS04025 or SERP_RS01200 | -
3-hydroxyacyl-[acyl-carrier-protein] dehydratase (n-C12:0) | (R)-3-Hydroxydodecanoyl-[acyl-carrier protein] => H2O + trans-Dodec-2-enoyl-[acyl-carrier protein] | cytosol | 4.2.1.59 | - | -
enoyl-[acyl-carrier-protein] reductase (NADH) (n-C12:0) | H+ + NADH + trans-Dodec-2-enoyl-[acyl-carrier protein] => Dodecanoyl-ACP (n-C12:0ACP) + NAD+ | cytosol | 1.3.1.9 | SERP_RS03070 | -
3-oxoacyl-[acyl-carrier-protein] synthase (n-C14:0) | Dodecanoyl-ACP (n-C12:0ACP) + H+ + Malonyl-[acyl-carrier protein] => 3-Oxotetradecanoyl-[acyl-carrier protein] + acyl carrier protein + CO2 | cytosol | 2.3.1.41 | SERP_RS02910 and SERP_RS02905 | -
3-oxoacyl-[acyl-carrier-protein] reductase (n-C14:0) | 3-Oxotetradecanoyl-[acyl-carrier protein] + H+ + NADPH <=> (R)-3-Hydroxytetradecanoyl-[acyl-carrier protein] + NADP+ | cytosol | 1.1.1.100 | SERP_RS01200 or SERP_RS04025 | -
3-hydroxyacyl-[acyl-carrier-protein] dehydratase (n-C14:0) | (R)-3-Hydroxytetradecanoyl-[acyl-carrier protein] => H2O + trans-Tetradec-2-enoyl-[acyl-carrier protein] | cytosol | 4.2.1.59 | - | -
enoyl-[acyl-carrier-protein] reductase (NADH) (n-C14:0) | H+ + NADH + trans-Tetradec-2-enoyl-[acyl-carrier protein] => Myristoyl-ACP (n-C14:0ACP) + NAD+ | cytosol | 1.3.1.9 | SERP_RS03070 | -
3-oxoacyl-[acyl-carrier-protein] synthase (n-C16:0) | H+ + Malonyl-[acyl-carrier protein] + Myristoyl-ACP (n-C14:0ACP) => 3-Oxohexadecanoyl-[acyl-carrier protein] + acyl carrier protein + CO2 | cytosol | 2.3.1.41 | SERP_RS02905 and SERP_RS02910 | -
3-oxoacyl-[acyl-carrier-protein] reductase (n-C16:0) | 3-Oxohexadecanoyl-[acyl-carrier protein] + H+ + NADPH <=> R-3-hydroxypalmitoyl-[acyl-carrier protein] + NADP+ | cytosol | 1.1.1.100 | SERP_RS01200 or SERP_RS04025 | -
3-hydroxyacyl-[acyl-carrier-protein] dehydratase (n-C16:0) | R-3-hydroxypalmitoyl-[acyl-carrier protein] => H2O + trans-Hexadec-2-enoyl-[acyl-carrier protein] | cytosol | 4.2.1.59 | - | -
enoyl-[acyl-carrier-protein] reductase (NADH) (n-C16:0) | H+ + NADH + trans-Hexadec-2-enoyl-[acyl-carrier protein] => NAD+ + Palmitoyl-ACP (n-C16:0ACP) | cytosol | 1.3.1.9 | SERP_RS03070 | -
3-oxoacyl-[acyl-carrier-protein] synthase (n-C18:0) | H+ + Malonyl-[acyl-carrier protein] + Palmitoyl-ACP (n-C16:0ACP) => 3-Oxooctadecanoyl-[acyl-carrier protein] + acyl carrier protein + CO2 | cytosol | 2.3.1.41 | SERP_RS02910 and SERP_RS02905 | -
3-oxoacyl-[acyl-carrier-protein] reductase (n-C18:0) | 3-Oxooctadecanoyl-[acyl-carrier protein] + H+ + NADPH <=> (R)-3-Hydroxyoctadecanoyl-[acyl-carrier protein] + NADP+ | cytosol | 1.1.1.100 | SERP_RS01200 or SERP_RS04025 | -
3-hydroxyacyl-[acyl-carrier-protein] dehydratase (n-C18:0) | (R)-3-Hydroxyoctadecanoyl-[acyl-carrier protein] => H2O + trans-octadec-2-enoyl-[acyl-carrier protein] | cytosol | 4.2.1.59 | - | -
enoyl-[acyl-carrier-protein] reductase (NADH) (n-C18:0) | H+ + NADH + trans-octadec-2-enoyl-[acyl-carrier protein] => NAD+ + Octadecanoyl-ACP (n-C18:0ACP) | cytosol | 1.3.1.9 | SERP_RS03070 | -
Palmitoyl Coenzyme A Hydrolase | arachidyl coenzyme A + H2O <=> arachidate + CoA + H+ | cytosol | - | WP_001831194.1 | -

Subsystem: Fatty acid synthesis